A KEGG organism pathway
Organism: Phascolarctos cinereus (koala) (Eukaryotes > Animals > Mammals > other Metatheria) (part 12 of 15)
Genes are placed on KEGG's reference pathway by orthology. The organism may not use every step.

## Further reactions
- 3,4-Dihydroxyphenylethyleneglycol <=> 3-Methoxy-4-hydroxyphenylethyleneglycol. S-Adenosyl-L-methionine + 3,4-Dihydroxyphenylethyleneglycol <=> S-Adenosyl-L-homocysteine + 3-Methoxy-4-hydroxyphenylethyleneglycol (R04881, EC 2.1.1.6). Catalysed by catechol O-methyltransferase: TOMT, COMT.
- 3,4-Dihydroxymandelaldehyde <=> 3,4-Dihydroxymandelate. 3,4-Dihydroxymandelaldehyde + NAD+ + H2O <=> 3,4-Dihydroxymandelate + NADH + H+ (R04882, EC 1.2.1.5). Catalysed by aldehyde dehydrogenase (NAD(P)+): ALDH3B1, 110195544, 110222150, 110222151.
- 3,4-Dihydroxymandelate <=> 3-Methoxy-4-hydroxymandelate. S-Adenosyl-L-methionine + 3,4-Dihydroxymandelate <=> S-Adenosyl-L-homocysteine + 3-Methoxy-4-hydroxymandelate (R04887, EC 2.1.1.6). Catalysed by catechol O-methyltransferase: TOMT, COMT.
- 3,4-Dihydroxymandelaldehyde <=> 3,4-Dihydroxymandelate. 3,4-Dihydroxymandelaldehyde + NADP+ + H2O <=> 3,4-Dihydroxymandelate + NADPH + H+ (R04883, EC 1.2.1.5). Catalysed by aldehyde dehydrogenase (NAD(P)+): ALDH3B1, 110195544, 110222150, 110222151.
- L-Noradrenaline <=> L-Normetanephrine. S-Adenosyl-L-methionine + L-Noradrenaline <=> S-Adenosyl-L-homocysteine + L-Normetanephrine (R02534, EC 2.1.1.6). Catalysed by catechol O-methyltransferase: TOMT, COMT.
- L-Normetanephrine <=> 3-Methoxy-4-hydroxyphenylglycolaldehyde. L-Normetanephrine + H2O + Oxygen <=> 3-Methoxy-4-hydroxyphenylglycolaldehyde + Ammonia + Hydrogen peroxide (R04893, EC 1.4.3.4). Catalysed by monoamine oxidase: MAOA, 110214856.
- L-Glutamate 5-semialdehyde <=> L-Glutamate. L-Glutamate 5-semialdehyde + NAD+ + H2O <=> L-Glutamate + NADH + H+ (R00245, EC 1.2.1.88). Catalysed by 1-pyrroline-5-carboxylate dehydrogenase: ALDH4A1.
- 3'-Phosphoadenylyl sulfate <=> Adenylyl sulfate. 3'-Phosphoadenylyl sulfate + H2O <=> Adenylyl sulfate + Orthophosphate (R00508, EC 3.1.3.7). Catalysed by 3'(2'), 5'-bisphosphate nucleotidase: BPNT1 (110205558); Golgi-resident PAP phosphatase: 110205207, BPNT2 (110221359).
- D-Galactose <=> Galactitol. D-Galactose + NADH + H+ <=> Galactitol + NAD+ (R01093, EC 1.1.1.21). Catalysed by aldehyde reductase: AKR1B1.
- D-Galactose <=> Galactitol. D-Galactose + NADPH + H+ <=> Galactitol + NADP+ (R01095, EC 1.1.1.21). Catalysed by aldehyde reductase: AKR1B1.
- UDP-alpha-D-galactose <=> Lactose. UDP-alpha-D-galactose + D-Glucose <=> UDP + Lactose (R00503, EC 2.4.1.22). Catalysed by alpha-lactalbumin: LALBA (110201504); beta-1,4-galactosyltransferase 1: B4GALT1; beta-1,4-galactosyltransferase 2: B4GALT2.
- Lactose <=> alpha-D-Glucose + D-Galactose. Lactose + H2O <=> alpha-D-Glucose + D-Galactose (R01678, EC 3.2.1.108, 3.2.1.23). Catalysed by lactase-phlorizin hydrolase: LCT (110223786); beta-galactosidase: GLB1.
- Raffinose <=> Sucrose. Raffinose + H2O <=> D-Galactose + Sucrose (R01103, EC 3.2.1.22). Catalysed by alpha-galactosidase: GLA (110192314).
- Melibiose <=> D-Glucose. Melibiose + H2O <=> D-Galactose + D-Glucose (R01101, EC 3.2.1.22). Catalysed by alpha-galactosidase: GLA.
- D-Gal alpha 1->6D-Gal alpha 1->6D-Glucose <=> D-Galactose. D-Gal alpha 1->6D-Gal alpha 1->6D-Glucose + H2O <=> D-Galactose + Melibiose (R05549, EC 3.2.1.22). Catalysed by alpha-galactosidase: GLA.
- Raffinose <=> Stachyose. Stachyose + H2O <=> Raffinose + D-Galactose (R03634, EC 3.2.1.22). Catalysed by alpha-galactosidase: GLA.
- 1-Alkyl-2-acylglycerol <=> 1-Alkyl-2-acylglycerophosphoethanolamine. CDP-ethanolamine + 1-Alkyl-2-acylglycerol <=> CMP + 1-Alkyl-2-acylglycerophosphoethanolamine (R06364, EC 2.7.8.1). Catalysed by ethanolaminephosphotransferase: SELENOI, 110212513; choline/ethanolamine phosphotransferase: CEPT1.
- sn-Glycerol 3-phosphate <=> Glycerone phosphate. sn-Glycerol 3-phosphate + NAD+ <=> Glycerone phosphate + NADH + H+ (R00842, EC 1.1.1.8). Catalysed by glycerol-3-phosphate dehydrogenase (NAD+): GPD1 (110193983), 110208147, GPD1L (110213079).
- sn-Glycerol 3-phosphate <=> Glycerol. ATP + Glycerol <=> ADP + sn-Glycerol 3-phosphate (R00847, EC 2.7.1.30). Catalysed by glycerol kinase: 110201354, GK (110203548).
- sn-Glycerol 3-phosphate <=> Glycerone phosphate. sn-Glycerol 3-phosphate + FAD <=> Glycerone phosphate + FADH2 (R00848, EC 1.1.5.3). Catalysed by glycerol-3-phosphate dehydrogenase: GPD2 (110220719).
- Acylglycerone phosphate <=> O-Alkylglycerone phosphate. Acylglycerone phosphate + Long-chain alcohol <=> O-Alkylglycerone phosphate + Long-chain acid anion (R04311, EC 2.5.1.26). Catalysed by alkyldihydroxyacetonephosphate synthase: AGPS (110211609).
- 1-Alkyl-2-acetyl-sn-glycerol <=> 2-Acetyl-1-alkyl-sn-glycero-3-phosphocholine. CDP-choline + 1-Alkyl-2-acetyl-sn-glycerol <=> CMP + 2-Acetyl-1-alkyl-sn-glycero-3-phosphocholine (R04321, EC 2.7.8.2). Catalysed by diacylglycerol cholinephosphotransferase: CHPT1; choline/ethanolamine phosphotransferase: CEPT1.
- 2-Acetyl-1-alkyl-sn-glycero-3-phosphocholine <=> 1-Organyl-2-lyso-sn-glycero-3-phosphocholine. Acetyl-CoA + 1-Organyl-2-lyso-sn-glycero-3-phosphocholine <=> CoA + 2-Acetyl-1-alkyl-sn-glycero-3-phosphocholine (R03437, EC 2.3.1.67). Catalysed by lysophosphatidylcholine acyltransferase / lyso-PAF acetyltransferase: LPCAT1 (110201208), LPCAT2 (110207504); lysophospholipid acyltransferase: LPCAT4 (110215926).
- 1-Organyl-2-lyso-sn-glycero-3-phosphocholine <=> 1-Radyl-2-acyl-sn-glycero-3-phosphocholine. Acyl-CoA + 1-Organyl-2-lyso-sn-glycero-3-phosphocholine <=> CoA + 1-Radyl-2-acyl-sn-glycero-3-phosphocholine (R03438, EC 2.3.1.23). Catalysed by lysophosphatidylcholine acyltransferase / lyso-PAF acetyltransferase: LPCAT1, LPCAT2.
- 1-Organyl-2-lyso-sn-glycero-3-phosphocholine <=> 1-Radyl-2-acyl-sn-glycero-3-phosphocholine. 1-Radyl-2-acyl-sn-glycero-3-phosphocholine + H2O <=> 1-Organyl-2-lyso-sn-glycero-3-phosphocholine + Carboxylate (R07387, EC 3.1.1.4). Catalysed by secretory phospholipase A2: PROCA1, LOC110197820, PLA2G10, LOC110198733, LOC110198734, LOC110198735, LOC110198736, LOC110198737, LOC110198738, LOC110198741, PLA2G2C, PLA2G2F, LOC110198759, PLA2G3, PLA2G12A, PLA2G12B, PLA2G1B; phospholipase B1, membrane-associated: PLB1; cytosolic phospholipase A2: PLA2G4A, PLA2G4C, PLA2G4D, PLA2G4B, PLA2G4F, PLA2G4E; calcium-independent phospholipase A2: PLA2G6; HRAS-like suppressor 3: 110195469.
- 2-Acetyl-1-alkyl-sn-glycero-3-phosphocholine <=> 1-Organyl-2-lyso-sn-glycero-3-phosphocholine. 2-Acetyl-1-alkyl-sn-glycero-3-phosphocholine + H2O <=> 1-Organyl-2-lyso-sn-glycero-3-phosphocholine + Acetate (R04452, EC 3.1.1.47). Catalysed by platelet-activating factor acetylhydrolase: PAFAH2 (110206106), PLA2G7 (110213558); platelet-activating factor acetylhydrolase IB subunit alpha: PAFAH1B1 (110222098); platelet-activating factor acetylhydrolase IB subunit beta/gamma: PAFAH1B2 (110210638), PAFAH1B3 (110219720).
- 1,2-Diacyl-sn-glycerol <=> Phosphatidate. ATP + 1,2-Diacyl-sn-glycerol <=> ADP + Phosphatidate (R02240, EC 2.7.1.107). Catalysed by diacylglycerol kinase (ATP): DGKD (110198025), DGKH (110201404), 110202674, DGKA (110210905), DGKE (110212086), DGKI (110216332), DGKB (110217628), DGKQ (110221044), DGKG (110221237), DGKZ (110223915).
- N-Acetyl-D-glucosamine 6-phosphate <=> D-Glucosamine 6-phosphate. N-Acetyl-D-glucosamine 6-phosphate + H2O <=> D-Glucosamine 6-phosphate + Acetate (R02059, EC 3.5.1.25). Catalysed by N-acetylglucosamine-6-phosphate deacetylase: AMDHD2 (110221578).
- cis-4-Hydroxy-D-proline <=> 1-Pyrroline-4-hydroxy-2-carboxylate. cis-4-Hydroxy-D-proline + Oxygen <=> 1-Pyrroline-4-hydroxy-2-carboxylate + Hydrogen peroxide (R04221, EC 1.4.3.3). Catalysed by D-amino-acid oxidase: DAO.
- 3-(Methylthio)propanoate <=> 1,2-Dihydroxy-5-(methylthio)pent-1-en-3-one. 1,2-Dihydroxy-5-(methylthio)pent-1-en-3-one + Oxygen <=> 3-(Methylthio)propanoate + Formate + CO (R07363, EC 1.13.11.53). Catalysed by 1,2-dihydroxy-3-keto-5-methylthiopentene dioxygenase: ADI1.
- Ethylene oxide <=> Ethylene glycol. Ethylene oxide + H2O <=> Ethylene glycol (R05842, EC 3.3.2.10). Catalysed by soluble epoxide hydrolase / lipid-phosphate phosphatase: EPHX2 (110206532).
- Phytic acid <=> 1-Diphosinositol pentakisphosphate. ATP + Phytic acid <=> ADP + 1-Diphosinositol pentakisphosphate (R05799, EC 2.7.4.24). Catalysed by inositol-hexakisphosphate/diphosphoinositol-pentakisphosphate 1-kinase: PPIP5K2 (110199241), PPIP5K1 (110223597).
- 1-Diphosinositol pentakisphosphate <=> 1D-myo-Inositol 1,5-bis(diphosphate) 2,3,4,6-tetrakisphosphate. ATP + 1-Diphosinositol pentakisphosphate <=> ADP + 1D-myo-Inositol 1,5-bis(diphosphate) 2,3,4,6-tetrakisphosphate (R10548, EC 2.7.4.21). Catalysed by inositol-hexakisphosphate 5-kinase: IP6K2 (110216921), IP6K1 (110216925), IP6K3 (110217312).
- Phytic acid <=> 5-PP-InsP5. ATP + Phytic acid <=> ADP + 5-PP-InsP5 (R09087, EC 2.7.4.21). Catalysed by inositol-hexakisphosphate 5-kinase: IP6K2, IP6K1, IP6K3.
- 5-PP-InsP5 <=> 1D-myo-Inositol 1,5-bis(diphosphate) 2,3,4,6-tetrakisphosphate. ATP + 5-PP-InsP5 <=> ADP + 1D-myo-Inositol 1,5-bis(diphosphate) 2,3,4,6-tetrakisphosphate (R08964, EC 2.7.4.24). Catalysed by inositol-hexakisphosphate/diphosphoinositol-pentakisphosphate 1-kinase: PPIP5K2, PPIP5K1.
- Calcidiol <=> Secalciferol. Calcidiol + 2 Reduced adrenal ferredoxin + 2 H+ + Oxygen <=> Secalciferol + 2 Oxidized adrenal ferredoxin + H2O (R09516, EC 1.14.15.16). Catalysed by vitamin D3 24-hydroxylase: CYP24A1 (110206681).
- Calcitriol <=> Calcitetrol. Calcitriol + 2 Reduced adrenal ferredoxin + 2 H+ + Oxygen <=> Calcitetrol + 2 Oxidized adrenal ferredoxin + H2O (R09515, EC 1.14.15.16). Catalysed by vitamin D3 24-hydroxylase: CYP24A1.
- 1-Acylglycerol <=> 1-Acyl-sn-glycerol 3-phosphate. ATP + 1-Acylglycerol <=> ADP + 1-Acyl-sn-glycerol 3-phosphate (R02757, EC 2.7.1.94). Catalysed by acylglycerol kinase: AGK (110216143).
- 1-Acylglycerol <=> 1,2-Diacyl-sn-glycerol. Acyl-CoA + 1-Acylglycerol <=> CoA + 1,2-Diacyl-sn-glycerol (R03755, EC 2.3.1.22). Catalysed by 2-acylglycerol O-acyltransferase 3: MOGAT3; 2-acylglycerol O-acyltransferase 2: MOGAT2 (110210562); 2-acylglycerol O-acyltransferase 1: MOGAT1 (110219480).
- 1-Acylglycerol <=> 1,2-Diacyl-sn-glycerol. 2,3-Dehydroacyl-CoA + 1-Acylglycerol <=> CoA + 1,2-Diacyl-sn-glycerol (R03756, EC 2.3.1.22). Catalysed by 2-acylglycerol O-acyltransferase 3: MOGAT3; 2-acylglycerol O-acyltransferase 2: MOGAT2; 2-acylglycerol O-acyltransferase 1: MOGAT1.
- Lactosylceramide <=> Globotriaosylceramide. H2O + Globotriaosylceramide <=> D-Galactose + Lactosylceramide (R05961, EC 3.2.1.22). Catalysed by alpha-galactosidase: GLA.
- Globotriaosylceramide <=> Globoside. H2O + Globoside <=> N-Acetyl-D-galactosamine + Globotriaosylceramide (R05963, EC 3.2.1.52). Catalysed by hexosaminidase: HEXA, HEXB.
- Globoside <=> Galactosylgloboside. UDP-D-galactose + Globoside <=> UDP + Galactosylgloboside (R05964, EC 2.4.1.-). Catalysed by beta-1,3-galactosyltransferase 5: B3GALT5, 110212819.
- Galactosylgloboside <=> Monosialylgalactosylgloboside. CMP-N-acetylneuraminate + Galactosylgloboside <=> CMP + Monosialylgalactosylgloboside (R05967, EC 2.4.3.2). Catalysed by beta-galactoside alpha-2,3-sialyltransferase (sialyltransferase 4A): ST3GAL1; beta-galactoside alpha-2,3-sialyltransferase (sialyltransferase 4B): ST3GAL2.
- Monosialylgalactosylgloboside <=> V3(NeuAc)2-Gb5Cer. Monosialylgalactosylgloboside + CMP-N-acetylneuraminate <=> V3(NeuAc)2-Gb5Cer + CMP (R13175, EC 2.4.3.8). Catalysed by alpha-N-acetylneuraminate alpha-2,8-sialyltransferase (sialyltransferase 8A): ST8SIA1.
- Globoside <=> IV4-alpha-Gal-Gb4Cer. UDP-D-galactose + Globoside <=> UDP + IV4-alpha-Gal-Gb4Cer (R11376, EC 2.4.1.228). Catalysed by lactosylceramide 4-alpha-galactosyltransferase: A4GALT.
- IV4-alpha-Gal-Gb4Cer <=> NORint. UDP-N-acetyl-D-galactosamine + IV4-alpha-Gal-Gb4Cer <=> UDP + NORint (R11379, EC 2.4.1.79). Catalysed by galactosylgalactosylglucosylceramide beta-D-acetylgalactosaminyltransferase: B3GALNT1.
- NORint <=> NOR2 antigen. UDP-D-galactose + NORint <=> UDP + NOR2 antigen (R11377, EC 2.4.1.228). Catalysed by lactosylceramide 4-alpha-galactosyltransferase: A4GALT.
- GM3 <=> GM2. UDP-N-acetyl-D-galactosamine + GM3 <=> UDP + GM2 (R05939, EC 2.4.1.92). Catalysed by (N-Acetylneuraminyl)-galactosylglucosylceramide N-acetylgalactosaminyltransferase: B4GALNT1 (110210985).
- GM2 <=> GM1. UDP-D-galactose + GM2 <=> UDP + GM1 (R05941, EC 2.4.1.62). Catalysed by ganglioside galactosyltransferase: B3GALT4 (110217176).
- GM1 <=> GD1a. CMP-N-acetylneuraminate + GM1 <=> CMP + GD1a (R05942, EC 2.4.3.2). Catalysed by beta-galactoside alpha-2,3-sialyltransferase (sialyltransferase 4A): ST3GAL1; beta-galactoside alpha-2,3-sialyltransferase (sialyltransferase 4B): ST3GAL2.
- GD1a <=> GT1a. CMP-N-acetylneuraminate + GD1a <=> CMP + GT1a (R05943, EC 2.4.3.-). Catalysed by alpha-N-acetyl-neuraminate alpha-2,8-sialyltransferase (sialyltransferase 8E): ST8SIA5.
- GM2 <=> GM1. GM1 + H2O <=> GM2 + D-Galactose (R06010, EC 3.2.1.23). Catalysed by beta-galactosidase: GLB1.
- GM3 <=> GM2. GM2 + H2O <=> GM3 + N-Acetyl-D-galactosamine (R06004, EC 3.2.1.52). Catalysed by hexosaminidase: HEXA, HEXB.
- GD3 <=> GD2. UDP-N-acetyl-D-galactosamine + GD3 <=> UDP + GD2 (R05946, EC 2.4.1.92). Catalysed by (N-Acetylneuraminyl)-galactosylglucosylceramide N-acetylgalactosaminyltransferase: B4GALNT1.
- GD2 <=> GD1b. UDP-D-galactose + GD2 <=> UDP + GD1b (R05948, EC 2.4.1.62). Catalysed by ganglioside galactosyltransferase: B3GALT4.
- GD1b <=> GT1b. CMP-N-acetylneuraminate + GD1b <=> CMP + GT1b (R05949, EC 2.4.3.2). Catalysed by beta-galactoside alpha-2,3-sialyltransferase (sialyltransferase 4A): ST3GAL1; beta-galactoside alpha-2,3-sialyltransferase (sialyltransferase 4B): ST3GAL2.
- GT1b <=> GQ1b. CMP-N-acetylneuraminate + GT1b <=> CMP + GQ1b (R05950, EC 2.4.99.-). Catalysed by alpha-N-acetyl-neuraminate alpha-2,8-sialyltransferase (sialyltransferase 8E): ST8SIA5.
- GT3 <=> GT2. UDP-N-acetyl-D-galactosamine + GT3 <=> UDP + GT2 (R05952, EC 2.4.1.92). Catalysed by (N-Acetylneuraminyl)-galactosylglucosylceramide N-acetylgalactosaminyltransferase: B4GALNT1.
- GT2 <=> GT1c. UDP-D-galactose + GT2 <=> UDP + GT1c (R05953, EC 2.4.1.62). Catalysed by ganglioside galactosyltransferase: B3GALT4.
- Choline phosphate <=> Choline. Choline phosphate + H2O <=> Choline + Orthophosphate (R06871, EC 3.1.3.75). Catalysed by phosphoethanolamine/phosphocholine phosphatase: PHOSPHO1 (110215702).
- Phosphatidylethanolamine <=> Phosphatidate. Phosphatidylethanolamine + H2O <=> Ethanolamine + Phosphatidate (R02051, EC 3.1.4.4). Catalysed by phospholipase D1/2: PLD2, PLD1; phospholipase D3/4: PLD3, PLD4.
- Phosphatidylethanolamine <=> Phosphatidylserine. Phosphatidylethanolamine + L-Serine <=> Phosphatidylserine + Ethanolamine (R07376, EC 2.7.8.29). Catalysed by phosphatidylserine synthase 2: PTDSS2 (110202978).
- CDP-diacylglycerol <=> Phosphatidylglycerophosphate. CDP-diacylglycerol + sn-Glycerol 3-phosphate <=> CMP + Phosphatidylglycerophosphate (R01801, EC 2.7.8.5). Catalysed by CDP-diacylglycerol---glycerol-3-phosphate 3-phosphatidyltransferase: PGS1 (110193962).
- CDP-diacylglycerol + Phosphatidylglycerol <=> Cardiolipin. Phosphatidylglycerol + CDP-diacylglycerol <=> Cardiolipin + CMP (R02030, EC 2.7.8.41). Catalysed by cardiolipin synthase (CMP-forming): CRLS1 (110207804).
- D-Glucose 6-phosphate <=> D-Glucose. ATP + D-Glucose <=> ADP + D-Glucose 6-phosphate (R00299, EC 2.7.1.1, 2.7.1.2). Catalysed by hexokinase: HK1, HKDC1, HK2, HK3; glucokinase: GCK.
- D-Glucose 6-phosphate <=> D-Glucose. D-Glucose 6-phosphate + H2O <=> D-Glucose + Orthophosphate (R00303, EC 3.1.3.9). Catalysed by glucose-6-phosphatase: G6PC1, G6PC2, G6PC3.
- D-Glucose 6-phosphate <=> D-Fructose 6-phosphate (R00771, EC 5.3.1.9). Catalysed by glucose-6-phosphate isomerase: GPI.
- D-Glucose 6-phosphate <=> 1D-myo-Inositol 3-phosphate (R07324, EC 5.5.1.4). Catalysed by myo-inositol-1-phosphate synthase: ISYNA1 (110223467).
- D-Ornithine <=> 5-Amino-2-oxopentanoic acid. D-Ornithine + H2O + Oxygen <=> 5-Amino-2-oxopentanoic acid + Ammonia + Hydrogen peroxide (R02457, EC 1.4.3.3). Catalysed by D-amino-acid oxidase: DAO.
- Lactosylceramide <=> Glucosylceramide. Lactosylceramide + H2O <=> Glucosylceramide + D-Galactose (R03355, EC 3.2.1.23). Catalysed by beta-galactosidase: GLB1.
- Lactosylceramide <=> GA2. UDP-N-acetyl-D-galactosamine + Lactosylceramide <=> UDP + GA2 (R05938, EC 2.4.1.92). Catalysed by (N-Acetylneuraminyl)-galactosylglucosylceramide N-acetylgalactosaminyltransferase: B4GALNT1.
- GA2 <=> Asialo-GM1. UDP-D-galactose + GA2 <=> UDP + Asialo-GM1 (R05956, EC 2.4.1.62). Catalysed by ganglioside galactosyltransferase: B3GALT4.
- Asialo-GM1 <=> GM1b. CMP-N-acetylneuraminate + Asialo-GM1 <=> CMP + GM1b (R05957, EC 2.4.3.2). Catalysed by beta-galactoside alpha-2,3-sialyltransferase (sialyltransferase 4A): ST3GAL1; beta-galactoside alpha-2,3-sialyltransferase (sialyltransferase 4B): ST3GAL2.
- GM1b <=> GD1c. CMP-N-acetylneuraminate + GM1b <=> CMP + GD1c (R05958). Catalysed by alpha-N-acetyl-neuraminate alpha-2,8-sialyltransferase (sialyltransferase 8E): ST8SIA5.
- Lactosylceramide <=> Lactosylceramide sulfate. 3'-Phosphoadenylyl sulfate + Lactosylceramide <=> Adenosine 3',5'-bisphosphate + Lactosylceramide sulfate (R12960, EC 2.8.2.11). Catalysed by galactosylceramide sulfotransferase: GAL3ST1, LOC110215351.
- Lactosylceramide sulfate <=> Gangliotriaosylceramide-II3 sulfate. UDP-N-acetyl-D-galactosamine + Lactosylceramide sulfate <=> UDP + Gangliotriaosylceramide-II3 sulfate (R12962, EC 2.4.1.92). Catalysed by (N-Acetylneuraminyl)-galactosylglucosylceramide N-acetylgalactosaminyltransferase: B4GALNT1.
- Lactosylceramide sulfate <=> Gangliotriaosylceramide-II3 sulfate. Gangliotriaosylceramide-II3 sulfate + H2O <=> Lactosylceramide sulfate + N-Acetyl-D-galactosamine (R12963, EC 3.2.1.52). Catalysed by hexosaminidase: HEXA, HEXB.
- Lactosylceramide <=> Lactosylceramide sulfate. Lactosylceramide sulfate + H2O <=> Lactosylceramide + Sulfate (R12961, EC 3.1.6.8). Catalysed by arylsulfatase A: ARSA.
- Glutathione <=> Cys-Gly. Glutathione + H2O <=> Cys-Gly + L-Glutamate (R00494, EC 3.4.19.13). Catalysed by gamma-glutamyltranspeptidase / glutathione hydrolase: GGT6 (110201447), GGT7 (110216841); gamma-glutamyltranspeptidase / glutathione hydrolase / leukotriene-C4 hydrolase: GGT5 (110201750), 110201755.
- Cys-Gly <=> Glycine + L-Cysteine. Cys-Gly + H2O <=> L-Cysteine + Glycine (R00899, EC 3.4.11.1, 3.4.11.2). Catalysed by aminopeptidase N: ANPEP (110193396); cytosol aminopeptidase: LAP3 (110212709).
- Glutathione <=> (5-L-Glutamyl)-L-amino acid. Glutathione + L-Amino acid <=> Cys-Gly + (5-L-Glutamyl)-L-amino acid (R01262, EC 2.3.2.2). Catalysed by gamma-glutamyltranspeptidase / glutathione hydrolase: GGT6, GGT7; gamma-glutamyltranspeptidase / glutathione hydrolase / leukotriene-C4 hydrolase: GGT5, 110201755.
- (5-L-Glutamyl)-L-amino acid <=> 5-Oxoproline. (5-L-Glutamyl)-L-amino acid <=> 5-Oxoproline + L-Amino acid (R03749, EC 4.3.2.9). Catalysed by gamma-glutamylcyclotransferase: GGCT.
- Glutathione <=> R-S-Glutathione. RX + Glutathione <=> Halide + R-S-Glutathione (R03522, EC 2.5.1.18). Catalysed by glutathione S-transferase: 110202533, 110202534, GSTT4 (110202535), 110202536, MGST3 (110202726), MGST2 (110203623), GSTO1 (110209476), 110209480, 110213516, 110213517, 110213530, 110213538, 110213568, 110213569, 110213584, MGST1 (110213869), 110218243, GSTM3 (110218250); prostaglandin-H2 D-isomerase / glutathione transferase: HPGDS (110223073); glutathione S-transferase kappa 1: LOC110216183 (110216183), GSTK1 (110216224), LOC110216226 (110216226); glutathione S-transferase P: GSTP1 (110195579); glutathione transferase: LANCL1 (110223295).
- R-S-Glutathione <=> R-S-Cysteinylglycine. R-S-Glutathione + H2O <=> R-S-Cysteinylglycine + L-Glutamate (R03916, EC 2.3.2.2). Catalysed by gamma-glutamyltranspeptidase / glutathione hydrolase: GGT6, GGT7; gamma-glutamyltranspeptidase / glutathione hydrolase / leukotriene-C4 hydrolase: GGT5, 110201755.
- R-S-Cysteinylglycine <=> S-Substituted L-cysteine. R-S-Cysteinylglycine + H2O <=> S-Substituted L-cysteine + Glycine (R04951, EC 3.4.11.1, 3.4.11.2). Catalysed by aminopeptidase N: ANPEP; cytosol aminopeptidase: LAP3.
- S-Substituted L-cysteine <=> S-Substituted N-acetyl-L-cysteine. Acetyl-CoA + S-Substituted L-cysteine <=> CoA + S-Substituted N-acetyl-L-cysteine (R04950, EC 2.3.1.80). Catalysed by N-acetyltransferase 8: 110218372, 110218391, NAT8 (110218393), 110218423, 110221068, 110223576.
- Glutathione disulfide <=> Glutathione. 2 Glutathione + NADP+ <=> Glutathione disulfide + NADPH + H+ (R00115, EC 1.8.1.7). Catalysed by glutathione reductase (NADPH): GSR (110222989).
- Glutathione <=> 5-Oxoproline + Cys-Gly. Glutathione <=> Cys-Gly + 5-Oxoproline (R11861, EC 4.3.2.7). Catalysed by glutathione-specific gamma-glutamylcyclotransferase: CHAC2 (110215070), CHAC1 (110223713).
- Glutathione disulfide <=> Glutathione. Hydrogen peroxide + 2 Glutathione <=> Glutathione disulfide + 2 H2O (R00274, EC 1.11.1.9). Catalysed by glutathione peroxidase: GPX3 (110192887), GPX7 (110209352), GPX8 (110215575), GPX1 (110216904), GPX2 (110220604).
- Glutathione disulfide <=> Glutathione. Insulin + 2 Glutathione <=> Reduced insulin + Glutathione disulfide (R02824, EC 1.8.4.2). Catalysed by protein-disulfide reductase (glutathione): TXNDC12 (110209344).
- Glutathione disulfide <=> Glutathione. Lipid hydroperoxide + 2 Glutathione <=> Lipid + Glutathione disulfide + 2 H2O (R03167, EC 1.11.1.12). Catalysed by phospholipid-hydroperoxide glutathione peroxidase: GPX4 (110223406).
- Glutathione disulfide <=> Glutathione. Protein dithiol + Glutathione disulfide <=> Protein disulfide + 2 Glutathione (R03915, EC 1.8.4.2). Catalysed by protein-disulfide reductase (glutathione): TXNDC12.
- Glutathione disulfide <=> Glutathione. 2 Glutathione + ROOH <=> Glutathione disulfide + H2O + ROH (R12578, EC 1.11.1.27). Catalysed by peroxiredoxin 6: PRDX6.
- Lc4Cer <=> 3'-isoLM1. CMP-N-acetylneuraminate + Lc4Cer <=> CMP + 3'-isoLM1 (R06153, EC 2.4.3.6). Catalysed by N-acetyllactosaminide alpha-2,3-sialyltransferase (sialyltransferase 6): ST3GAL3 (110200182); beta-galactoside alpha-2,3-sialyltransferase (sialyltransferase 4C): ST3GAL4 (110218120).
- Lc4Cer <=> IV2Fuc-Lc4Cer. GDP-L-fucose + Lc4Cer <=> GDP + IV2Fuc-Lc4Cer (R06156, EC 2.4.1.69). Catalysed by galactoside 2-L-fucosyltransferase 1/2: 110196105, 110196106, FUT1 (110219782).
- IV2Fuc-Lc4Cer <=> Type IB glycolipid. UDP-D-galactose + IV2Fuc-Lc4Cer <=> UDP + Type IB glycolipid (R06168, EC 2.4.1.37). Catalysed by histo-blood group ABO system transferase: ABO (110205086).
- Lc4Cer <=> (Gal)3 (Glc)1 (GlcNAc)1 (Cer)1. UDP-D-galactose + Lc4Cer <=> UDP + G00038 (R06169, EC 2.4.1.87). Catalysed by N-acetyllactosaminide 3-alpha-galactosyltransferase: 110211311, GGTA1 (110211337).
- (Gal)3 (Glc)1 (GlcNAc)1 (Cer)1 <=> Type IB glycolipid. GDP-L-fucose + G00038 <=> GDP + Type IB glycolipid (R06170, EC 2.4.1.69). Catalysed by galactoside 2-L-fucosyltransferase 1/2: 110196105, 110196106, FUT1.
- Paragloboside <=> nLc5Cer. UDP-N-acetyl-D-glucosamine + Paragloboside <=> UDP + nLc5Cer (R05975, EC 2.4.1.149). Catalysed by N-acetyllactosaminide beta-1,3-N-acetylglucosaminyltransferase: B3GNT2 (110207715); beta-1,3-N-acetylglucosaminyltransferase 3: B3GNT3 (110223495); beta-1,3-N-acetylglucosaminyltransferase 4: B3GNT4 (110196776).
- nLc5Cer <=> nLc6Cer. UDP-D-galactose + nLc5Cer <=> UDP + nLc6Cer (R06033, EC 2.4.1.-). Catalysed by beta-1,4-galactosyltransferase 1: B4GALT1; beta-1,4-galactosyltransferase 3: B4GALT3, 110220169; beta-1,4-galactosyltransferase 4: B4GALT4.
- nLc6Cer <=> (Gal)3 (Glc)1 (GlcNAc)3 (Cer)1. UDP-N-acetyl-D-glucosamine + nLc6Cer <=> UDP + G00077 (R06189, EC 2.4.1.150). Catalysed by N-acetyllactosaminide beta-1,6-N-acetylglucosaminyltransferase: 110191997, 110192005, 110224059, 110224060, 110224061.
- Paragloboside <=> IV3Gala-nLc4-Cer. UDP-D-galactose + Paragloboside <=> UDP + IV3Gala-nLc4-Cer (R05978, EC 2.4.1.87). Catalysed by N-acetyllactosaminide 3-alpha-galactosyltransferase: 110211311, GGTA1.
- IV3Gala-nLc4-Cer <=> Type II B antigen. GDP-L-fucose + IV3Gala-nLc4-Cer <=> GDP + Type II B antigen (R06027, EC 2.4.1.-). Catalysed by galactoside 2-L-fucosyltransferase 1/2: 110196105, 110196106, FUT1.
- Paragloboside <=> IV2Fuc-nLc4Cer. GDP-L-fucose + Paragloboside <=> GDP + IV2Fuc-nLc4Cer (R06024, EC 2.4.1.69). Catalysed by galactoside 2-L-fucosyltransferase 1/2: 110196105, 110196106, FUT1.
- IV2Fuc-nLc4Cer <=> Type II B antigen. UDP-D-galactose + IV2Fuc-nLc4Cer <=> UDP + Type II B antigen (R06029, EC 2.4.1.37). Catalysed by histo-blood group ABO system transferase: ABO.
- IV2Fuc-nLc4Cer <=> III3,IV2Fuc-nLc4Cer. GDP-L-fucose + IV2Fuc-nLc4Cer <=> GDP + III3,IV2Fuc-nLc4Cer (R06095, EC 2.4.1.152, 2.4.1.-). Catalysed by 4-galactosyl-N-acetylglucosaminide 3-alpha-L-fucosyltransferase: FUT9 (110216512); galactoside alpha-1,3-fucosyltransferase 4: FUT4 (110218153).
- Paragloboside <=> III3Fuc-nLc4Cer. GDP-L-fucose + Paragloboside <=> GDP + III3Fuc-nLc4Cer (R06025, EC 2.4.1.152, 2.4.1.-). Catalysed by 4-galactosyl-N-acetylglucosaminide 3-alpha-L-fucosyltransferase: FUT9; galactoside alpha-1,3-fucosyltransferase 4: FUT4.
- Paragloboside <=> IV4Gala-nLc4-Cer. UDP-D-galactose + Paragloboside <=> UDP + IV4Gala-nLc4-Cer (R11375, EC 2.4.1.228). Catalysed by lactosylceramide 4-alpha-galactosyltransferase: A4GALT.
- Paragloboside <=> PX2. UDP-N-acetyl-D-galactosamine + Paragloboside <=> UDP + PX2 (R11378, EC 2.4.1.79). Catalysed by galactosylgalactosylglucosylceramide beta-D-acetylgalactosaminyltransferase: B3GALNT1.
- L-Fucose <=> L-Fucono-1,5-lactone. L-Fucose + NAD+ <=> L-Fucono-1,5-lactone + NADH + H+ (R08926, EC 1.1.1.122). Catalysed by D-threo-aldose 1-dehydrogenase: HSD17B14.
- Dolichyl diphosphate <=> Dolichyl phosphate. Dolichyl diphosphate + H2O <=> Dolichyl phosphate + Orthophosphate (R01004, EC 3.6.1.43). Catalysed by dolichyldiphosphatase: DOLPP1 (110193665).
- Peptide <=> L-Proline. Peptide + H2O <=> L-Proline + Peptide (R00135, EC 3.4.11.5). Catalysed by cytosol aminopeptidase: LAP3.
- Pyridoxal <=> Pyridoxal phosphate. Pyridoxal phosphate + H2O <=> Pyridoxal + Orthophosphate (R00173, EC 3.1.3.74). Catalysed by pyridoxal phosphatase: PDXP; pyridoxal phosphate phosphatase PHOSPHO2: PHOSPHO2.
- P1,P3-Bis(5'-adenosyl) triphosphate <=> ADP. P1,P3-Bis(5'-adenosyl) triphosphate + H2O <=> ADP + AMP (R00187, EC 3.6.1.29). Catalysed by bis(5'-adenosyl)-triphosphatase: FHIT (110201683); ectonucleotide pyrophosphatase/phosphodiesterase family member 4: ENPP4 (110213505).
- 4-Hydroxy-2-oxoglutarate <=> Glyoxylate. 4-Hydroxy-2-oxoglutarate <=> Pyruvate + Glyoxylate (R00470, EC 4.1.3.16). Catalysed by 4-hydroxy-2-oxoglutarate aldolase: HOGA1.
- L-Asparagine <=> L-Aspartate. L-Asparagine + H2O <=> L-Aspartate + Ammonia (R00485, EC 3.5.1.1). Catalysed by L-asparaginase / beta-aspartyl-peptidase: ASRGL1 (110195306).
- L-Asparagine <=> L-Aspartate. ATP + L-Aspartate + L-Glutamine + H2O <=> AMP + Diphosphate + L-Asparagine + L-Glutamate (R00578, EC 6.3.5.4). Catalysed by asparagine synthase (glutamine-hydrolysing): ASNS (110217610).
- ITP <=> IDP. ITP + H2O <=> IDP + Orthophosphate (R00719, EC 3.6.1.5). Catalysed by apyrase: 110205253, ENTPD8, ENTPD3, ENTPD1.

The pathway described above: Metabolic pathways - Phascolarctos cinereus (koala)
KEGG pathway pcw01100
